One subsystem of KBase model GCF_001685435.2, a genome-scale metabolic model of Salimicrobium jeotgali: 19 reactions and 19 genes.
The model file names no subsystems; reactions are grouped by the subsystem or pathway that their identifiers have in BiGG, VMH, KEGG or MetaCyc, so a group may be only a fragment of its pathway.

reaction | equation | compartment | EC | gene rule | PMID
ATP:shikimate 3-phosphotransferase | ATP + Shikimate <=> ADP + H+ + 3-phosphoshikimate | cytosol | 2.7.1.71 | AAV35_RS00090 | -
Phosphoenolpyruvate:3-phosphoshikimate 5-O-(1-carboxyvinyl)-transferase | Phosphoenolpyruvate + 3-phosphoshikimate <=> Phosphate + 5-O--1-Carboxyvinyl-3-phosphoshikimate | cytosol | 2.5.1.19 | AAV35_RS06225 | -
5-O-(1-Carboxyvinyl)-3-phosphoshikimate phosphate-lyase (chorismate-forming) | 5-O--1-Carboxyvinyl-3-phosphoshikimate => Phosphate + Chorismate | cytosol | 4.2.3.5 | AAV35_RS06200 | -
Chorismate pyruvate-lyase (amino-accepting) | L-Glutamine + Chorismate => Pyruvate + L-Glutamate + H+ + Anthranilate | cytosol | 4.1.3.27 | AAV35_RS10175 and AAV35_RS10205 | -
N-(5-Phospho-D-ribosyl)anthranilate:pyrophosphate phosphoribosyl-transferase | Anthranilate + PRPP => PPi + H+ + N-5-phosphoribosyl-anthranilate | cytosol | 2.4.2.18 | AAV35_RS10200 | -
N-(5-Phospho-beta-D-ribosyl)anthranilate ketol-isomerase | N-5-phosphoribosyl-anthranilate <=> 1-(2-carboxyphenylamino)-1-deoxyribulose 5-phosphate | cytosol | 5.3.1.24 | AAV35_RS10190 | -
1-(2-Carboxyphenylamino)-1-deoxy-D-ribulose-5-phosphate carboxy-lyase(cyclizing) | H+ + 1-(2-carboxyphenylamino)-1-deoxyribulose 5-phosphate => H2O + CO2 + Indoleglycerol phosphate | cytosol | 4.1.1.48 | AAV35_RS10195 | -
(1S,2R)-1-C-(indol-3-yl)glycerol 3-phosphate D-glyceraldehyde-3-phosphate-lyase | Indoleglycerol phosphate <=> Glyceraldehyde3-phosphate + indol | cytosol | 4.1.2.8, 4.2.1.20 | AAV35_RS10180 and AAV35_RS10185 | -
L-serine hydro-lyase (adding indole; L-tryptophan-forming) | L-Serine + indol => H2O + L-Tryptophan | cytosol | 4.2.1.122, 4.2.1.20 | AAV35_RS10180 and AAV35_RS10185 | -
Chorismate pyruvatemutase | Chorismate => Prephenate | cytosol | 5.4.99.5 | AAV35_RS06210 | -
Prephenate:NAD+ oxidoreductase(decarboxylating) | NAD + Prephenate => NADH + CO2 + p-hydroxyphenylpyruvate | cytosol | 1.3.1.12 | AAV35_RS06220 | -
Prephenate:NADP+ oxidoreductase(decarboxylating) | NADP + Prephenate => NADPH + CO2 + p-hydroxyphenylpyruvate | cytosol | 1.3.1.13 | AAV35_RS06220 | -
prephenate hydro-lyase (decarboxylating; phenylpyruvate-forming) | H+ + Prephenate => H2O + CO2 + Phenylpyruvate | cytosol | 4.2.1.51, 4.2.1.91 | AAV35_RS05145 | -
L-arogenate:2-oxoglutarate aminotransferase | Oxaloacetate + Pretyrosine <=> L-Aspartate + Prephenate | cytosol | 2.6.1.57, 2.6.1.78 | AAV35_RS06215 | -
chorismate pyruvate-lyase (amino-accepting; anthranilate-forming) | NH3 + Chorismate => H2O + Pyruvate + H+ + Anthranilate | cytosol | 4.1.3.27 | AAV35_RS10175 and AAV35_RS10205 | -
Shikimate:NADP+ 3-oxidoreductase | NADP + Shikimate <=> NADPH + H+ + 3-Dehydroshikimate | cytosol | 1.1.1.25, 1.1.1.282 | AAV35_RS05355 | -
Phosphoenolpyruvate:D-erythrose-4-phosphate C-(1-carboxyvinyl)transferase (phosphate hydrolysing, 2-carboxy-2-oxoethyl-forming) | H2O + Phosphoenolpyruvate + D-Erythrose4-phosphate => Phosphate + DAHP | cytosol | 2.5.1.54, 4.1.2.15 | AAV35_RS04325 | -
2-Dehydro-3-deoxy-D-arabino-heptonate 7-phosphate phosphate-lyase (cyclyzing) | DAHP => Phosphate + 5-Dehydroquinate | cytosol | 4.2.3.4 | AAV35_RS06205 or AAV35_RS10870 | -
3-Dehydroquinate hydro-lyase | 5-Dehydroquinate => H2O + 3-Dehydroshikimate | cytosol | 4.2.1.10 | AAV35_RS00095 | -

Genes: AAV35_RS10180, AAV35_RS10185, AAV35_RS00090, AAV35_RS06220, AAV35_RS06205, AAV35_RS10870, AAV35_RS10175, AAV35_RS10205, AAV35_RS06210, AAV35_RS05355, AAV35_RS05145, AAV35_RS06200, AAV35_RS06215, AAV35_RS10190, AAV35_RS10200, AAV35_RS06225, AAV35_RS00095, AAV35_RS04325, AAV35_RS10195

Subsystem: Phenylalanine, tyrosine and tryptophan biosynthesis